One subsystem of AGORA2 Escherichia coli KTE55, a genome-scale metabolic model of Escherichia coli KTE55, version 2.01: 13 reactions and 11 genes.

1. ATP:Pantothenate 4-Phosphotransferase, EC 2.7.1.33
   ATP + pantetheine ⇌ ADP + H+ + Pantetheine 4-phosphate  (cytosol)
   Genes: 1182662.3.5121_7.peg
   MetaNetX MNXR5843

2. Phosphopantetheine Adenylyltransferase (Ec 2.7.7.3)
   ATP + H+ + Pantetheine 4-phosphate → Dephospho-CoA + Diphosphate  (cytosol)
   Genes: 1182662.3.4760_15.peg
   MetaNetX MNXR4514

3. Dephospho Coenzyme A Kinase, EC 2.7.1.24
   ATP + Dephospho-CoA → ADP + CoA + H+  (cytosol)
   Genes: 1182662.3.713_12.peg
   Rhea 18248; KEGG R00130; MetaNetX MNXR97762

4. 2 dehydropantoate formaldehyde lyase 3 methyl 2 oxobutanoate forming
   2-Dehydropantoate ⇌ 3-methyl-2-oxobutanoate + formaldehyde  (cytosol)
   Genes: A1SI_RS20295
   MetaNetX MNXR7147

5. 3-methyl-2-oxobutanoate hydroxymethyltransferase, EC 2.1.2.11
   3-methyl-2-oxobutanoate + H2O + 5,10-Methylenetetrahydrofolate → 2-Dehydropantoate + 5,6,7,8-Tetrahydrofolate  (cytosol)
   Genes: 1182662.3.749.peg
   MetaNetX MNXR3626

6. 2-dehydropantoate 2-reductase, EC 1.1.1.169
   2-Dehydropantoate + H+ + NADPH → NADP+ + (R)-Pantoate  (cytosol)
   Genes: 1182662.3.1160.peg

7. pantothenate synthase, EC 6.3.2.1
   beta-alanine + ATP + (R)-Pantoate → AMP + H+ + (R)-Pantothenate + Diphosphate  (cytosol)
   Genes: 1182662.3.748.peg
   MetaNetX MNXR4088

8. Pantothenate Kinase, EC 2.7.1.33
   ATP + (R)-Pantothenate → D-4-Phosphopantothenate + ADP + H+  (cytosol)
   Genes: 1182662.3.5121_7.peg
   Rhea 16376; KEGG R03018; MetaNetX MNXR103050

9. Phosphopantothenate-Cysteine Ligase, EC 6.3.2.-, 6.3.2.5
   D-4-Phosphopantothenate + ATP + L-cysteine → N-((R)-4-Phosphopantothenoyl)-L-cysteine + AMP + H+ + Diphosphate  (cytosol)
   Genes: A1SI_RS01720
   Rhea 25159; KEGG R04230; MetaNetX MNXR103120

10. Phosphopantothenoylcysteine Decarboxylase, EC 4.1.1.36
   N-((R)-4-Phosphopantothenoyl)-L-cysteine + H+ → CO2 + Pantetheine 4-phosphate  (cytosol)
   Genes: 1182662.3.4765.peg
   Rhea 16796; KEGG R03269; MetaNetX MNXR103098

11. (R)-4-Phosphopantothenate:L-Cysteine Ligase Ec:6.3.2.5
   D-4-Phosphopantothenate + CTP + L-cysteine → N-((R)-4-Phosphopantothenoyl)-L-cysteine + CMP + H+ + Diphosphate  (cytosol)
   Genes: 1182662.3.4765.peg
   MetaNetX MNXR4400

12. acyl-carrier protein synthase, EC 2.7.8.7
   apoprotein + CoA → acyl carrier protein + H+ + adenosine 3,5-bismonophosphate(4-)  (cytosol)
   Genes: A1SI_RS07785
   MetaNetX MNXR81542

13. [acyl-carrier-protein] phosphodiesterase, EC 3.1.4.14
   acyl carrier protein + H2O → apoprotein + H+ + Pantetheine 4-phosphate  (cytosol)
   Genes: A1SI_RS18840
   MetaNetX MNXR81549

Subsystem: CoA synthesis